A KEGG organism pathway
Organism: Clostridium carboxidivorans (Prokaryotes > Bacteria > Clostridia > Clostridium) (part 3 of 6)
Genes are placed on KEGG's reference pathway by orthology. The organism may not use every step.

Reaction sequence 41:
Step 6: 5-Amino-6-(1-D-ribitylamino)uracil + L-3,4-Dihydroxybutan-2-one 4-phosphate <=> 6,7-Dimethyl-8-(D-ribityl)lumazine. 5-Amino-6-(1-D-ribitylamino)uracil + L-3,4-Dihydroxybutan-2-one 4-phosphate <=> 6,7-Dimethyl-8-(D-ribityl)lumazine + 2 H2O + Orthophosphate (R04457, EC 2.5.1.78). Catalysed by 6,7-dimethyl-8-ribityllumazine synthase: ribH (Ccar_23925).
Step 7: 6,7-Dimethyl-8-(D-ribityl)lumazine <=> Riboflavin. 2 6,7-Dimethyl-8-(D-ribityl)lumazine <=> Riboflavin + 5-Amino-6-(1-D-ribitylamino)uracil (R00066, EC 2.5.1.9). Catalysed by riboflavin synthase: Ccar_23915.
Step 8: Riboflavin <=> FMN. ATP + Riboflavin <=> ADP + FMN (R00549, EC 2.7.1.26). Catalysed by riboflavin kinase / FMN adenylyltransferase: Ccar_00915.
Step 9: FMN <=> FAD. ATP + FMN <=> Diphosphate + FAD (R00161, EC 2.7.7.2). Catalysed by riboflavin kinase / FMN adenylyltransferase: Ccar_00915.

Reaction sequence 42 (genes listed for only part of it):
Step 1: L-Glutamate <=> L-Glutamyl-tRNA(Glu). tRNA(Glu) + L-Glutamate + ATP <=> L-Glutamyl-tRNA(Glu) + Diphosphate + AMP (R05578, EC 6.1.1.17). Catalysed by glutamyl-tRNA synthetase: Ccar_02390.
Step 2: L-Glutamyl-tRNA(Glu) <=> (S)-4-Amino-5-oxopentanoate. L-Glutamyl-tRNA(Glu) + NADPH + H+ <=> (S)-4-Amino-5-oxopentanoate + tRNA(Glu) + NADP+ (R04109, EC 1.2.1.70). Catalysed by glutamyl-tRNA reductase: Ccar_15470.
Step 3: (S)-4-Amino-5-oxopentanoate <=> 5-Aminolevulinate. 5-Aminolevulinate <=> (S)-4-Amino-5-oxopentanoate (R02272, EC 5.4.3.8). Catalysed by glutamate-1-semialdehyde 2,1-aminomutase: Ccar_15445.
Step 4: 5-Aminolevulinate <=> Porphobilinogen. 2 5-Aminolevulinate <=> Porphobilinogen + 2 H2O (R00036, EC 4.2.1.24). Catalysed by porphobilinogen synthase: Ccar_15450.
Step 5: Porphobilinogen <=> Hydroxymethylbilane. 4 Porphobilinogen + H2O <=> Hydroxymethylbilane + 4 Ammonia (R00084, EC 2.5.1.61). Catalysed by hydroxymethylbilane synthase: Ccar_15460.
Step 6: Hydroxymethylbilane <=> Uroporphyrinogen III. Hydroxymethylbilane <=> Uroporphyrinogen III + H2O (R03165, EC 4.2.1.75). Catalysed by uroporphyrinogen III methyltransferase / synthase: Ccar_15455.
Step 7: Uroporphyrinogen III <=> Coproporphyrinogen III. Uroporphyrinogen III <=> Coproporphyrinogen III + 4 CO2 (R03197, EC 4.1.1.37). Catalysed by uroporphyrinogen decarboxylase: Ccar_07185, Ccar_13150, Ccar_15530, Ccar_24740.
Step 8: Coproporphyrinogen III <=> Protoporphyrinogen IX. Reaction R03220 or R06895. No gene is listed for this step.
Step 9: Protoporphyrinogen IX <=> Protoporphyrin. Reaction R03222 or R09489 or R12605. No gene is listed for this step.
Step 10: Protoporphyrin <=> Heme. Reaction R00310. No gene is listed for this step.

Reaction sequence 43 (genes listed for only part of it):
Step 1: D-Glyceraldehyde 3-phosphate + Pyruvate <=> 1-Deoxy-D-xylulose 5-phosphate. Pyruvate + D-Glyceraldehyde 3-phosphate <=> 1-Deoxy-D-xylulose 5-phosphate + CO2 (R05636, EC 2.2.1.7). Catalysed by 1-deoxy-D-xylulose-5-phosphate synthase: Ccar_25640.
Step 2: 1-Deoxy-D-xylulose 5-phosphate <=> 2-C-Methyl-D-erythritol 4-phosphate. 2-C-Methyl-D-erythritol 4-phosphate + NADP+ <=> 1-Deoxy-D-xylulose 5-phosphate + NADPH + H+ (R05688, EC 1.1.1.267). Catalysed by 1-deoxy-D-xylulose-5-phosphate reductoisomerase: Ccar_00860.
Step 3: 2-C-Methyl-D-erythritol 4-phosphate <=> 4-(Cytidine 5'-diphospho)-2-C-methyl-D-erythritol. 2-C-Methyl-D-erythritol 4-phosphate + CTP <=> 4-(Cytidine 5'-diphospho)-2-C-methyl-D-erythritol + Diphosphate (R05633, EC 2.7.7.60). Catalysed by 2-C-methyl-D-erythritol 4-phosphate cytidylyltransferase: Ccar_19955.
Step 4: 4-(Cytidine 5'-diphospho)-2-C-methyl-D-erythritol <=> 2-Phospho-4-(cytidine 5'-diphospho)-2-C-methyl-D-erythritol. 4-(Cytidine 5'-diphospho)-2-C-methyl-D-erythritol + ATP <=> 2-Phospho-4-(cytidine 5'-diphospho)-2-C-methyl-D-erythritol + ADP (R05634, EC 2.7.1.148). Catalysed by 4-diphosphocytidyl-2-C-methyl-D-erythritol kinase: Ccar_21580.
Step 5: 2-Phospho-4-(cytidine 5'-diphospho)-2-C-methyl-D-erythritol <=> 2-C-Methyl-D-erythritol 2,4-cyclodiphosphate. 2-Phospho-4-(cytidine 5'-diphospho)-2-C-methyl-D-erythritol <=> 2-C-Methyl-D-erythritol 2,4-cyclodiphosphate + CMP (R05637, EC 4.6.1.12). Catalysed by 2-C-methyl-D-erythritol 2,4-cyclodiphosphate synthase: Ccar_21220.
Step 6: 2-C-Methyl-D-erythritol 2,4-cyclodiphosphate <=> 1-Hydroxy-2-methyl-2-butenyl 4-diphosphate. 2-C-Methyl-D-erythritol 2,4-cyclodiphosphate + 2 Reduced ferredoxin <=> 1-Hydroxy-2-methyl-2-butenyl 4-diphosphate + H2O + 2 Oxidized ferredoxin (R08689, EC 1.17.7.1). Catalysed by (E)-4-hydroxy-3-methylbut-2-enyl-diphosphate synthase: Ccar_00870. Alternatively: 1-Hydroxy-2-methyl-2-butenyl 4-diphosphate + H2O + Oxidized flavodoxin <=> 2-C-Methyl-D-erythritol 2,4-cyclodiphosphate + Reduced flavodoxin (R10859, EC 1.17.7.3). Catalysed by (E)-4-hydroxy-3-methylbut-2-enyl-diphosphate synthase: Ccar_00870.
Step 7: 1-Hydroxy-2-methyl-2-butenyl 4-diphosphate <=> Isopentenyl diphosphate. Reaction R05884. No gene is listed for this step.
Step 8: Isopentenyl diphosphate <=> Dimethylallyl diphosphate. Reaction R01123. No gene is listed for this step.

Reaction sequence 44 (genes listed for only part of it):
Step 1: Uroporphyrinogen III <=> Precorrin 2. Reaction R03194 (Ccar_15455), as in step 1 of reaction sequence 2.
Step 2: Precorrin 2 <=> Precorrin 3A. S-Adenosyl-L-methionine + Precorrin 2 <=> S-Adenosyl-L-homocysteine + Precorrin 3A + H+ (R03948, EC 2.1.1.130). Catalysed by precorrin-2/cobalt-factor-2 C20-methyltransferase: Ccar_15410.
Step 3: Precorrin 3A <=> Precorrin 3B. Reaction R05217. No gene is listed for this step.
Step 4: Precorrin 3B <=> Precorrin 4. S-Adenosyl-L-methionine + Precorrin 3B <=> S-Adenosyl-L-homocysteine + Precorrin 4 (R05180, EC 2.1.1.131). Catalysed by precorrin-3B C17-methyltransferase / cobalt-factor III methyltransferase: Ccar_15395.
Step 5: Precorrin 4 <=> Precorrin 5. S-Adenosyl-L-methionine + Precorrin 4 <=> S-Adenosyl-L-homocysteine + Precorrin 5 (R05181, EC 2.1.1.133). Catalysed by precorrin-4/cobalt-precorrin-4 C11-methyltransferase: cbiF.
Step 6: Precorrin 5 <=> Precorrin 6X. Reaction R05219. No gene is listed for this step.
Step 7: Precorrin 6X <=> Precorrin 6Y. Precorrin 6Y + NADP+ <=> Precorrin 6X + NADPH + H+ (R05150, EC 1.3.1.54). Catalysed by precorrin-6A/cobalt-precorrin-6A reductase: Ccar_11560, Ccar_15385.
Step 8: Precorrin 6Y <=> Precorrin 8X. Reaction R05149. No gene is listed for this step.
Step 9: Precorrin 8X <=> Hydrogenobyrinate (R05177, EC 5.4.99.61). Catalysed by precorrin-8X/cobalt-precorrin-8 methylmutase: cbiC.
Step 10: Hydrogenobyrinate <=> Hydrogenobyrinate a,c diamide. Hydrogenobyrinate + 2 L-Glutamine + 2 ATP + 2 H2O <=> Hydrogenobyrinate a,c diamide + 2 Orthophosphate + 2 L-Glutamate + 2 ADP (R05224, EC 6.3.5.9). Catalysed by cobyrinic acid a,c-diamide synthase: Ccar_15440.
Step 11: Hydrogenobyrinate a,c diamide <=> Cob(II)yrinate a,c diamide. Reaction R05227. No gene is listed for this step.

Reaction sequence 45 (genes listed for only part of it):
Step 1: GTP <=> Formamidopyrimidine nucleoside triphosphate. GTP + H2O <=> Formamidopyrimidine nucleoside triphosphate (R00428, EC 3.5.4.16). Catalysed by GTP cyclohydrolase IA: Ccar_22890.
Step 2: Formamidopyrimidine nucleoside triphosphate <=> 2,5-Diaminopyrimidine nucleoside triphosphate. Formamidopyrimidine nucleoside triphosphate + H2O <=> 2,5-Diaminopyrimidine nucleoside triphosphate + Formate (R05046, EC 3.5.4.16). Catalysed by GTP cyclohydrolase IA: Ccar_22890.
Step 3: 2,5-Diaminopyrimidine nucleoside triphosphate <=> 2,5-Diamino-6-(5'-triphosphoryl-3',4'-trihydroxy-2'-oxopentyl)-amino-4-oxopyrimidine (R05048, EC 3.5.4.16). Catalysed by GTP cyclohydrolase IA: Ccar_22890.
Step 4: 2,5-Diamino-6-(5'-triphosphoryl-3',4'-trihydroxy-2'-oxopentyl)-amino-4-oxopyrimidine <=> 7,8-Dihydroneopterin 3'-triphosphate. 7,8-Dihydroneopterin 3'-triphosphate + H2O <=> 2,5-Diamino-6-(5'-triphosphoryl-3',4'-trihydroxy-2'-oxopentyl)-amino-4-oxopyrimidine (R04639, EC 3.5.4.16). Catalysed by GTP cyclohydrolase IA: Ccar_22890.
Step 5: 7,8-Dihydroneopterin 3'-triphosphate <=> 6-Carboxy-5,6,7,8-tetrahydropterin. 7,8-Dihydroneopterin 3'-triphosphate + H2O <=> 6-Carboxy-5,6,7,8-tetrahydropterin + Acetaldehyde + Triphosphate (R09959, EC 4.1.2.50). Catalysed by 6-pyruvoyltetrahydropterin/6-carboxytetrahydropterin synthase: Ccar_00150.
Step 6: 6-Carboxy-5,6,7,8-tetrahydropterin <=> 7-Carboxy-7-carbaguanine. 6-Carboxy-5,6,7,8-tetrahydropterin <=> 7-Carboxy-7-carbaguanine + Ammonia (R10002, EC 4.3.99.3). Catalysed by 7-carboxy-7-deazaguanine synthase: Ccar_00155.
Step 7: 7-Carboxy-7-carbaguanine <=> 7-Cyano-7-carbaguanine. 2 ATP + Ammonia + 7-Carboxy-7-carbaguanine <=> 2 AMP + 2 Diphosphate + 7-Cyano-7-carbaguanine (R09978, EC 6.3.4.20). Catalysed by 7-cyano-7-deazaguanine synthase: Ccar_00160.
Step 8: 7-Cyano-7-carbaguanine <=> 7-Aminomethyl-7-carbaguanine. Reaction R07605. No gene is listed for this step.

Reaction sequence 46 (genes listed for only part of it):
Step 1: Phosphoenolpyruvate + D-Erythrose 4-phosphate <=> 2-Dehydro-3-deoxy-D-arabino-heptonate 7-phosphate. Phosphoenolpyruvate + D-Erythrose 4-phosphate + H2O <=> 2-Dehydro-3-deoxy-D-arabino-heptonate 7-phosphate + Orthophosphate (R01826, EC 2.5.1.54). Catalysed by 3-deoxy-7-phosphoheptulonate synthase: Ccar_06420.
Step 2: 2-Dehydro-3-deoxy-D-arabino-heptonate 7-phosphate <=> 3-Dehydroquinate. 2-Dehydro-3-deoxy-D-arabino-heptonate 7-phosphate <=> 3-Dehydroquinate + Orthophosphate (R03083, EC 4.2.3.4). Catalysed by 3-dehydroquinate synthase: Ccar_06430, Ccar_25440.
Step 3: 3-Dehydroquinate <=> 3-Dehydroshikimate. 3-Dehydroquinate <=> 3-Dehydroshikimate + H2O (R03084, EC 4.2.1.10). Catalysed by 3-dehydroquinate dehydratase I: Ccar_06475.
Step 4: 3-Dehydroshikimate <=> Shikimate. Reaction R02413. No gene is listed for this step.
Step 5: Shikimate <=> Shikimate 3-phosphate. ATP + Shikimate <=> ADP + Shikimate 3-phosphate (R02412, EC 2.7.1.71). Catalysed by shikimate kinase: Ccar_06455.
Step 6: Shikimate 3-phosphate <=> 5-O-(1-Carboxyvinyl)-3-phosphoshikimate. Phosphoenolpyruvate + Shikimate 3-phosphate <=> Orthophosphate + 5-O-(1-Carboxyvinyl)-3-phosphoshikimate (R03460, EC 2.5.1.19). Catalysed by 3-phosphoshikimate 1-carboxyvinyltransferase: Ccar_06435.
Step 7: 5-O-(1-Carboxyvinyl)-3-phosphoshikimate <=> Chorismate. 5-O-(1-Carboxyvinyl)-3-phosphoshikimate <=> Chorismate + Orthophosphate (R01714, EC 4.2.3.5). Catalysed by chorismate synthase: Ccar_06440.

Reaction sequence 47 (genes listed for only part of it):
Step 1: Sulfur-carrier protein <=> Adenylyl-[sulfur-carrier protein]. Sulfur-carrier protein + ATP <=> Adenylyl-[sulfur-carrier protein] + Diphosphate (R07459, EC 2.7.7.73). Catalysed by sulfur carrier protein ThiS adenylyltransferase: Ccar_01320.
Step 2: Adenylyl-[sulfur-carrier protein] <=> Thiocarboxy-[sulfur-carrier protein]. Reaction R07461. No gene is listed for this step.
Step 3: New starting compound: L-Tyrosine <=> Iminoglycine. L-Tyrosine + S-Adenosyl-L-methionine + Reduced acceptor <=> Iminoglycine + 4-Cresol + 5'-Deoxyadenosine + L-Methionine + Acceptor (R10246, EC 4.1.99.19). Catalysed by 2-iminoacetate synthase: Ccar_01330.
Step 4: 1-Deoxy-D-xylulose 5-phosphate + Iminoglycine + Thiocarboxy-[sulfur-carrier protein] <=> 2-[(2R,5Z)-2-Carboxy-4-methylthiazol-5(2H)-ylidene]ethyl phosphate. 1-Deoxy-D-xylulose 5-phosphate + Iminoglycine + Thiocarboxy-[sulfur-carrier protein] <=> 2-[(2R,5Z)-2-Carboxy-4-methylthiazol-5(2H)-ylidene]ethyl phosphate + Sulfur-carrier protein + 2 H2O (R10247, EC 2.8.1.10). Catalysed by thiazole synthase: Ccar_01325.
Step 5: 2-[(2R,5Z)-2-Carboxy-4-methylthiazol-5(2H)-ylidene]ethyl phosphate <=> 2-(2-Carboxy-4-methylthiazol-5-yl)ethyl phosphate. Reaction R09977. No gene is listed for this step.
Step 6: New starting compound: Aminoimidazole ribotide <=> 4-Amino-2-methyl-5-(phosphooxymethyl)pyrimidine. Aminoimidazole ribotide + S-Adenosyl-L-methionine <=> 4-Amino-2-methyl-5-(phosphooxymethyl)pyrimidine + 5'-Deoxyadenosine + L-Methionine + Formate + CO (R03472, EC 4.1.99.17). Catalysed by phosphomethylpyrimidine synthase: Ccar_01150.
Step 7: 4-Amino-2-methyl-5-(phosphooxymethyl)pyrimidine <=> 4-Amino-5-hydroxymethyl-2-methylpyrimidine diphosphate. Reaction R04509 (Ccar_23515), as in step 3 of reaction sequence 29.
Step 8: 4-Amino-5-hydroxymethyl-2-methylpyrimidine diphosphate + 2-(2-Carboxy-4-methylthiazol-5-yl)ethyl phosphate <=> Thiamin monophosphate. 4-Amino-5-hydroxymethyl-2-methylpyrimidine diphosphate + 2-(2-Carboxy-4-methylthiazol-5-yl)ethyl phosphate <=> Thiamin monophosphate + Diphosphate + CO2 (R10712, EC 2.5.1.3). Catalysed by thiamine-phosphate pyrophosphorylase: Ccar_01285, Ccar_23525.
Step 9: Thiamin monophosphate <=> Thiamin diphosphate. Reaction R00617. No gene is listed for this step.

Reaction sequence 48 (genes listed for only part of it):
Step 1: Malonyl-[acyl-carrier protein] <=> Malonyl-[acp] methyl ester. Reaction R09543. No gene is listed for this step.
Step 2: Malonyl-[acp] methyl ester <=> 3-Ketoglutaryl-[acp] methyl ester. Malonyl-[acp] methyl ester + Malonyl-[acyl-carrier protein] <=> 3-Ketoglutaryl-[acp] methyl ester + CO2 + Acyl-carrier protein (R10115, EC 2.3.1.179). Catalysed by 3-oxoacyl-[acyl-carrier-protein] synthase II: Ccar_20435.
Step 3: 3-Ketoglutaryl-[acp] methyl ester <=> 3-Hydroxyglutaryl-[acp] methyl ester. 3-Ketoglutaryl-[acp] methyl ester + NADPH + H+ <=> 3-Hydroxyglutaryl-[acp] methyl ester + NADP+ (R10116, EC 1.1.1.100). Catalysed by 3-oxoacyl-[acyl-carrier protein] reductase: Ccar_11090, Ccar_15215, Ccar_17355, Ccar_20440.
Step 4: 3-Hydroxyglutaryl-[acp] methyl ester <=> Enoylglutaryl-[acp] methyl ester. 3-Hydroxyglutaryl-[acp] methyl ester <=> Enoylglutaryl-[acp] methyl ester + H2O (R10117, EC 4.2.1.59). Catalysed by 3-hydroxyacyl-[acyl-carrier-protein] dehydratase: Ccar_20425.
Step 5: Enoylglutaryl-[acp] methyl ester <=> Glutaryl-[acp] methyl ester. Reaction R10118. No gene is listed for this step.
Step 6: Glutaryl-[acp] methyl ester <=> 3-Ketopimeloyl-[acp] methyl ester. Glutaryl-[acp] methyl ester + Malonyl-[acyl-carrier protein] <=> 3-Ketopimeloyl-[acp] methyl ester + CO2 + Acyl-carrier protein (R10119, EC 2.3.1.179). Catalysed by 3-oxoacyl-[acyl-carrier-protein] synthase II: Ccar_20435.
Step 7: 3-Ketopimeloyl-[acp] methyl ester <=> 3-Hydroxypimeloyl-[acp] methyl ester. 3-Ketopimeloyl-[acp] methyl ester + NADPH + H+ <=> 3-Hydroxypimeloyl-[acp] methyl ester + NADP+ (R10120, EC 1.1.1.100). Catalysed by 3-oxoacyl-[acyl-carrier protein] reductase: Ccar_11090, Ccar_15215, Ccar_17355, Ccar_20440.
Step 8: 3-Hydroxypimeloyl-[acp] methyl ester <=> Enoylpimeloyl-[acp] methyl ester. 3-Hydroxypimeloyl-[acp] methyl ester <=> Enoylpimeloyl-[acp] methyl ester + H2O (R10121, EC 4.2.1.59). Catalysed by 3-hydroxyacyl-[acyl-carrier-protein] dehydratase: Ccar_20425.
Step 9: Enoylpimeloyl-[acp] methyl ester <=> Pimeloyl-[acyl-carrier protein] methyl ester. Reaction R10122. No gene is listed for this step.
Step 10: Pimeloyl-[acyl-carrier protein] methyl ester <=> Pimeloyl-[acyl-carrier protein]. Reaction R09725. No gene is listed for this step.

Reaction sequence 49 (genes listed for only part of it):
Step 1: AMP <=> IMP. Reaction R00181. No gene is listed for this step.
Step 2: IMP <=> Inosine. IMP + H2O <=> Inosine + Orthophosphate (R01126, EC 3.1.3.5). Catalysed by 5'/3'-nucleotidase: Ccar_23280; 2',3'-cyclic-nucleotide 2'-phosphodiesterase / 3'-nucleotidase / 5'-nucleotidase: Ccar_23420.
Step 3: From the substrate of step 1: AMP <=> Adenosine. AMP + H2O <=> Adenosine + Orthophosphate (R00183, EC 3.1.3.5). Catalysed by 5'/3'-nucleotidase: Ccar_23280; 2',3'-cyclic-nucleotide 2'-phosphodiesterase / 3'-nucleotidase / 5'-nucleotidase: Ccar_23420.
Step 4: Adenosine <=> Inosine. Adenosine + H2O <=> Inosine + Ammonia (R01560, EC 3.5.4.4). Catalysed by adenosine deaminase: Ccar_01295; purine-nucleoside/S-methyl-5'-thioadenosine phosphorylase / adenosine deaminase: Ccar_00490.
Step 5: Inosine <=> Hypoxanthine. Inosine + Orthophosphate <=> Hypoxanthine + alpha-D-Ribose 1-phosphate (R01863, EC 2.4.2.1). Catalysed by purine-nucleoside phosphorylase: Ccar_18700; purine-nucleoside/S-methyl-5'-thioadenosine phosphorylase / adenosine deaminase: Ccar_00490; purine/pyrimidine-nucleoside phosphorylase: Ccar_09815.
Step 6: Hypoxanthine <=> Xanthine. Hypoxanthine + NAD+ + H2O <=> Xanthine + NADH + H+ (R01768, EC 1.17.1.4). Catalysed by xanthine dehydrogenase FAD-binding subunit: Ccar_13295.
Step 7: Xanthine <=> Urate. Xanthine + NAD+ + H2O <=> Urate + NADH + H+ (R02103, EC 1.17.1.4). Catalysed by xanthine dehydrogenase FAD-binding subunit: Ccar_13295.

Reaction sequence 50 (genes listed for only part of it):
Step 1: L-Glutamate <=> N-Acetyl-L-glutamate. Reaction R00259. No gene is listed for this step.
Step 2: N-Acetyl-L-glutamate <=> N-Acetyl-L-glutamate 5-phosphate. ATP + N-Acetyl-L-glutamate <=> ADP + N-Acetyl-L-glutamate 5-phosphate (R02649, EC 2.7.2.8). Catalysed by acetylglutamate kinase: Ccar_25825.
Step 3: N-Acetyl-L-glutamate 5-phosphate <=> N-Acetyl-L-glutamate 5-semialdehyde. N-Acetyl-L-glutamate 5-semialdehyde + Orthophosphate + NADP+ <=> N-Acetyl-L-glutamate 5-phosphate + NADPH + H+ (R03443, EC 1.2.1.38). Catalysed by N-acetyl-gamma-glutamyl-phosphate reductase: Ccar_25820.
Step 4: N-Acetyl-L-glutamate 5-semialdehyde <=> N-Acetylornithine. N-Acetylornithine + 2-Oxoglutarate <=> N-Acetyl-L-glutamate 5-semialdehyde + L-Glutamate (R02283, EC 2.6.1.11). Catalysed by acetylornithine/N-succinyldiaminopimelate aminotransferase: Ccar_05375, Ccar_25830.
Step 5: N-Acetylornithine + Carbamoyl phosphate <=> N-Acetyl-L-citrulline. Reaction R07245. No gene is listed for this step.
Step 6: N-Acetyl-L-citrulline <=> L-Citrulline. Reaction R09107. No gene is listed for this step.
Step 7: L-Citrulline + L-Aspartate <=> N-(L-Arginino)succinate. Reaction R01954 (Ccar_23025), as in step 2 of reaction sequence 32.
Step 8: N-(L-Arginino)succinate <=> L-Arginine + Fumarate. Reaction R01086 (Ccar_23030), as in step 3 of reaction sequence 32.

Reaction sequence 51 (genes listed for only part of it):
Step 1: IMP <=> Xanthosine 5'-phosphate. IMP + NAD+ + H2O <=> Xanthosine 5'-phosphate + NADH + H+ (R01130, EC 1.1.1.205). Catalysed by IMP dehydrogenase: Ccar_18575.
Step 2: Xanthosine 5'-phosphate <=> GMP. ATP + Xanthosine 5'-phosphate + Ammonia <=> AMP + Diphosphate + GMP (R01230, EC 6.3.5.2). Catalysed by GMP synthase (glutamine-hydrolysing): Ccar_18570. Alternatively: ATP + Xanthosine 5'-phosphate + L-Glutamine + H2O <=> AMP + Diphosphate + GMP + L-Glutamate (R01231, EC 6.3.5.2). Catalysed by GMP synthase (glutamine-hydrolysing): Ccar_18570.
Step 3: GMP <=> GDP. ATP + GMP <=> ADP + GDP (R00332, EC 2.7.4.8). Catalysed by guanylate kinase: Ccar_00570.
Step 4: GDP <=> GTP. Reaction R00330. No gene is listed for this step.

Reaction sequence 52 (genes listed for only part of it):
Step 1: Sulfate <=> Adenylyl sulfate. ATP + Sulfate <=> Diphosphate + Adenylyl sulfate (R00529, EC 2.7.7.4). Catalysed by bifunctional enzyme CysN/CysC: Ccar_10415; sulfate adenylyltransferase subunit 2: Ccar_10420.
Step 2: Adenylyl sulfate <=> 3'-Phosphoadenylyl sulfate. ATP + Adenylyl sulfate <=> ADP + 3'-Phosphoadenylyl sulfate (R00509, EC 2.7.1.25). Catalysed by adenylylsulfate kinase: Ccar_10455; bifunctional enzyme CysN/CysC: Ccar_10415.
Step 3: 3'-Phosphoadenylyl sulfate <=> Sulfite. Reaction R02021. No gene is listed for this step.
Step 4: Sulfite <=> Hydrogen sulfide. Hydrogen sulfide + 3 NADP+ + 3 H2O <=> Sulfite + 3 NADPH + 3 H+ (R00858, EC 1.8.1.2). Catalysed by anaerobic sulfite reductase subunit C: Ccar_01070; anaerobic sulfite reductase subunit A: Ccar_01060; anaerobic sulfite reductase subunit B: Ccar_01065. Alternatively: Hydrogen sulfide + 6 Oxidized ferredoxin + 3 H2O <=> Sulfite + 6 Reduced ferredoxin + 6 H+ (R00859, EC 1.8.7.1). Catalysed by sulfite reductase (ferredoxin): Ccar_10460.

Reaction sequence 53 (genes listed for only part of it):
Step 1: GTP <=> (8S)-3',8-Cyclo-7,8-dihydroguanosine 5'-triphosphate. GTP + S-Adenosyl-L-methionine + Reduced acceptor <=> (8S)-3',8-Cyclo-7,8-dihydroguanosine 5'-triphosphate + 5'-Deoxyadenosine + L-Methionine + Acceptor (R09394, EC 4.1.99.22). Catalysed by GTP 3',8-cyclase: Ccar_23325.
Step 2: (8S)-3',8-Cyclo-7,8-dihydroguanosine 5'-triphosphate <=> Precursor Z. (8S)-3',8-Cyclo-7,8-dihydroguanosine 5'-triphosphate + H2O <=> Precursor Z + Diphosphate (R11372, EC 4.6.1.17). Catalysed by cyclic pyranopterin monophosphate synthase: moaC (Ccar_07750).
Step 3: Precursor Z <=> Molybdopterin. Reaction R09395. No gene is listed for this step.
Step 4: Molybdopterin <=> Adenylated molybdopterin. ATP + Molybdopterin <=> Diphosphate + Adenylated molybdopterin (R09726, EC 2.7.7.75). Catalysed by molybdopterin adenylyltransferase: Ccar_07755.
Step 5: Adenylated molybdopterin <=> Molybdoenzyme molybdenum cofactor. Adenylated molybdopterin + Molybdate <=> Molybdoenzyme molybdenum cofactor + AMP + H2O (R09735, EC 2.10.1.1). Catalysed by molybdopterin molybdotransferase: Ccar_01040, Ccar_12740, Ccar_12745, Ccar_14490.

Reaction sequence 54 (genes listed for only part of it):
Step 1: UDP <=> dUDP. dUDP + Thioredoxin disulfide + H2O <=> Thioredoxin + UDP (R02018, EC 1.17.4.1). Catalysed by ribonucleoside-diphosphate reductase alpha chain: Ccar_23110.
Step 2: dUDP <=> dUTP. Reaction R02331. No gene is listed for this step.
Step 3: dUTP <=> dUMP. dUTP + H2O <=> dUMP + Diphosphate (R02100, EC 3.6.1.23). Catalysed by dUTP diphosphatase: Ccar_01115.
Step 4: dUMP <=> dTMP. 5,10-Methylenetetrahydrofolate + dUMP + NADPH + H+ <=> Tetrahydrofolate + dTMP + NADP+ (R06613, EC 2.1.1.148). Catalysed by thymidylate synthase (FAD): Ccar_19935.
Step 5: dTMP <=> dTDP. ATP + dTMP <=> ADP + dTDP (R02094, EC 2.7.4.9). Catalysed by dTMP kinase: Ccar_21120.
Step 6: dTDP <=> dTTP. Reaction R02093. No gene is listed for this step.

Reaction sequence 55:
Step 1: GMP <=> Guanosine. GMP + H2O <=> Guanosine + Orthophosphate (R01227, EC 3.1.3.5). Catalysed by 5'/3'-nucleotidase: Ccar_23280; 2',3'-cyclic-nucleotide 2'-phosphodiesterase / 3'-nucleotidase / 5'-nucleotidase: Ccar_23420.
Step 2: Guanosine <=> Guanine. Guanosine + Orthophosphate <=> Guanine + alpha-D-Ribose 1-phosphate (R02147, EC 2.4.2.1). Catalysed by purine-nucleoside phosphorylase: Ccar_18700; purine-nucleoside/S-methyl-5'-thioadenosine phosphorylase / adenosine deaminase: Ccar_00490; purine/pyrimidine-nucleoside phosphorylase: Ccar_09815.
Step 3: Guanine <=> Xanthine. Guanine + H2O <=> Xanthine + Ammonia (R01676, EC 3.5.4.3). Catalysed by guanine deaminase: Ccar_13335.
Step 4: Xanthine <=> Urate. Reaction R02103 (Ccar_13295), as in step 7 of reaction sequence 49.

Reaction sequence 56 (genes listed for only part of it):
Step 1: Luteolin <=> Eriodictyol (R13069). Catalysed by flavone/flavonol reductase: Ccar_15645, Ccar_24190.
Step 2: Eriodictyol <=> 3-Hydroxyphloretin. Eriodictyol + NADH + H+ <=> 3-Hydroxyphloretin + NAD+ (R13072). Catalysed by flavanone/flavanol-cleaving reductase: Ccar_08775, Ccar_23995.
Step 3: 3-Hydroxyphloretin <=> 3,4-Dihydroxyphenylpropanoate + Phloroglucinol. Reaction R13082. No gene is listed for this step.
Step 4: New starting compound: Apigenin <=> Naringenin (R13066). Catalysed by flavone/flavonol reductase: Ccar_15645, Ccar_24190.
Step 5: Naringenin <=> Phloretin. Naringenin + NADH + H+ <=> Phloretin + NAD+ (R13073). Catalysed by flavanone/flavanol-cleaving reductase: Ccar_08775, Ccar_23995.
Step 6: Phloretin <=> Phloretate + Phloroglucinol. Reaction R02901. No gene is listed for this step.

Reaction sequence 57:
Step 1: Chorismate <=> Prephenate (R01715, EC 5.4.99.5). Catalysed by chorismate mutase: Ccar_16040; chorismate mutase / prephenate dehydratase: Ccar_06445.
Step 2: Prephenate <=> Phenylpyruvate. Prephenate <=> Phenylpyruvate + H2O + CO2 (R01373, EC 4.2.1.51). Catalysed by chorismate mutase / prephenate dehydratase: Ccar_06445.
Step 3: Phenylpyruvate <=> L-Phenylalanine. L-Phenylalanine + 2-Oxoglutarate <=> Phenylpyruvate + L-Glutamate (R00694, EC 2.6.1.1, 2.6.1.9). Catalysed by aspartate aminotransferase: Ccar_00995, Ccar_04055, Ccar_04435; histidinol-phosphate aminotransferase: Ccar_00290; aspartate aminotransferase: Ccar_15045, Ccar_16090.

Reaction sequence 58:
Step 1: Chorismate <=> Prephenate. Reaction R01715 (Ccar_16040, Ccar_06445), as in step 1 of reaction sequence 57.
Step 2: Prephenate <=> 3-(4-Hydroxyphenyl)pyruvate. Prephenate + NAD+ <=> 3-(4-Hydroxyphenyl)pyruvate + CO2 + NADH + H+ (R01728, EC 1.3.1.12). Catalysed by prephenate dehydrogenase: Ccar_06425.
Step 3: 3-(4-Hydroxyphenyl)pyruvate <=> L-Tyrosine. L-Tyrosine + 2-Oxoglutarate <=> 3-(4-Hydroxyphenyl)pyruvate + L-Glutamate (R00734, EC 2.6.1.1, 2.6.1.9). Catalysed by aspartate aminotransferase: Ccar_00995, Ccar_04055, Ccar_04435; histidinol-phosphate aminotransferase: Ccar_00290; aspartate aminotransferase: Ccar_15045, Ccar_16090.

Reaction sequence 59:
Step 1: Dimethylallyl diphosphate + Isopentenyl diphosphate <=> Geranyl diphosphate. Dimethylallyl diphosphate + Isopentenyl diphosphate <=> Diphosphate + Geranyl diphosphate (R01658, EC 2.5.1.1). Catalysed by geranylgeranyl diphosphate synthase, type II: Ccar_25625.
Step 2: Geranyl diphosphate + Isopentenyl diphosphate <=> trans,trans-Farnesyl diphosphate. Geranyl diphosphate + Isopentenyl diphosphate <=> Diphosphate + trans,trans-Farnesyl diphosphate (R02003, EC 2.5.1.10). Catalysed by geranylgeranyl diphosphate synthase, type II: Ccar_25625.
Step 3: trans,trans-Farnesyl diphosphate + Isopentenyl diphosphate <=> Geranylgeranyl diphosphate. trans,trans-Farnesyl diphosphate + Isopentenyl diphosphate <=> Diphosphate + Geranylgeranyl diphosphate (R02061, EC 2.5.1.29). Catalysed by geranylgeranyl diphosphate synthase, type II: Ccar_25625.

Reaction sequence 60 (genes listed for only part of it):
Step 1: IMP <=> N6-(1,2-Dicarboxyethyl)-AMP. GTP + IMP + L-Aspartate <=> GDP + Orthophosphate + N6-(1,2-Dicarboxyethyl)-AMP (R01135, EC 6.3.4.4). Catalysed by adenylosuccinate synthase: Ccar_10180, Ccar_20550.
Step 2: N6-(1,2-Dicarboxyethyl)-AMP <=> AMP. N6-(1,2-Dicarboxyethyl)-AMP <=> Fumarate + AMP (R01083, EC 4.3.2.2). Catalysed by adenylosuccinate lyase: Ccar_01010.
Step 3: AMP <=> ADP. ATP + AMP <=> 2 ADP (R00127, EC 2.7.4.3). Catalysed by adenylate kinase: Ccar_19720.
Step 4: ADP <=> ATP. Reaction R00331. No gene is listed for this step.

Reaction sequence 61 (genes listed for only part of it):
Step 1: UMP <=> UDP. ATP + UMP <=> ADP + UDP (R00158, EC 2.7.4.22). Catalysed by uridylate kinase: pyrH (Ccar_00840).
Step 2: UDP <=> UTP. Reaction R00156. No gene is listed for this step.
Step 3: UTP <=> CTP. ATP + UTP + Ammonia <=> ADP + Orthophosphate + CTP (R00571, EC 6.3.4.2). Catalysed by CTP synthase: Ccar_21635. Alternatively: ATP + UTP + L-Glutamine + H2O <=> ADP + Orthophosphate + CTP + L-Glutamate (R00573, EC 6.3.4.2). Catalysed by CTP synthase: Ccar_21635.
Step 4: CTP <=> CDP. Reaction R00570. No gene is listed for this step.

Reaction sequence 62 (genes listed for only part of it):
Step 1: L-Arginine <=> Agmatine. L-Arginine <=> Agmatine + CO2 (R00566, EC 4.1.1.19). Catalysed by arginine decarboxylase: Ccar_03980, Ccar_17305.
Step 2: Agmatine <=> Putrescine. Reaction R01157. No gene is listed for this step.
Step 3: New starting compound: S-Adenosyl-L-methionine <=> S-Adenosylmethioninamine. S-Adenosyl-L-methionine + H+ <=> S-Adenosylmethioninamine + CO2 (R00178, EC 4.1.1.50). Catalysed by S-adenosylmethionine decarboxylase: Ccar_07485, Ccar_18510.
Step 4: S-Adenosylmethioninamine + Putrescine <=> Spermidine. S-Adenosylmethioninamine + Putrescine <=> 5'-Methylthioadenosine + Spermidine (R01920, EC 2.5.1.16). Catalysed by spermidine synthase: Ccar_17190, Ccar_18515.

Reaction sequence 63 (genes listed for only part of it):
Step 1: Pyruvate <=> (R)-2-Methylmalate. Reaction R07399. No gene is listed for this step.
Step 2: (R)-2-Methylmalate <=> 2-Methylmaleate. (R)-2-Methylmalate <=> 2-Methylmaleate + H2O (R03896, EC 4.2.1.35). Catalysed by 3-isopropylmalate/(R)-2-methylmalate dehydratase large subunit: Ccar_06160; 3-isopropylmalate/(R)-2-methylmalate dehydratase small subunit: leuD.
Step 3: 2-Methylmaleate <=> D-erythro-3-Methylmalate. 2-Methylmaleate + H2O <=> D-erythro-3-Methylmalate (R03898, EC 4.2.1.35). Catalysed by 3-isopropylmalate/(R)-2-methylmalate dehydratase large subunit: Ccar_06160; 3-isopropylmalate/(R)-2-methylmalate dehydratase small subunit: leuD.
Step 4: D-erythro-3-Methylmalate <=> 2-Oxobutanoate. 2-Oxobutanoate + CO2 + NADH + H+ <=> D-erythro-3-Methylmalate + NAD+ (R00994, EC 1.1.1.85). Catalysed by 3-isopropylmalate dehydrogenase: Ccar_06170.

Reaction sequence 64 (genes listed for only part of it):
Step 1: L-Methionine <=> S-Adenosyl-L-methionine. Orthophosphate + Diphosphate + S-Adenosyl-L-methionine <=> ATP + L-Methionine + H2O (R00177, EC 2.5.1.6). Catalysed by S-adenosylmethionine synthetase: Ccar_21830.
Step 2: S-Adenosyl-L-methionine <=> S-Adenosyl-L-homocysteine. Reaction R10404. No gene is listed for this step.
Step 3: S-Adenosyl-L-homocysteine <=> S-Ribosyl-L-homocysteine. S-Adenosyl-L-homocysteine + H2O <=> S-Ribosyl-L-homocysteine + Adenine (R00194, EC 3.2.2.9). Catalysed by adenosylhomocysteine nucleosidase: Ccar_25445.
Step 4: S-Ribosyl-L-homocysteine <=> L-Homocysteine. S-Ribosyl-L-homocysteine <=> (S)-4,5-Dihydroxypentane-2,3-dione + L-Homocysteine (R01291, EC 4.4.1.21). Catalysed by S-ribosylhomocysteine lyase: Ccar_06960.
Step 5: L-Homocysteine <=> L-Cystathionine. Reaction R10305. No gene is listed for this step.
Step 6: L-Cystathionine <=> L-Cysteine. Reaction R01001. No gene is listed for this step.

Reaction sequence 65 (genes listed for only part of it):
Step 1: UDP-N-acetyl-alpha-D-glucosamine <=> UDP-N-acetyl-2-amino-2-deoxy-D-glucuronate. UDP-N-acetyl-alpha-D-glucosamine + 2 NAD+ + H2O <=> UDP-N-acetyl-2-amino-2-deoxy-D-glucuronate + 2 NADH + 2 H+ (R00421, EC 1.1.1.136). Catalysed by UDP-N-acetyl-D-glucosamine dehydrogenase: Ccar_17275.
Step 2: UDP-N-acetyl-2-amino-2-deoxy-D-glucuronate <=> UDP-2-acetamido-2-deoxy-alpha-D-ribo-hex-3-uluronate. UDP-N-acetyl-2-amino-2-deoxy-D-glucuronate + NAD+ <=> UDP-2-acetamido-2-deoxy-alpha-D-ribo-hex-3-uluronate + NADH + H+ (R10140, EC 1.1.1.335). Catalysed by UDP-N-acetyl-2-amino-2-deoxyglucuronate dehydrogenase: Ccar_17270.
Step 3: UDP-2-acetamido-2-deoxy-alpha-D-ribo-hex-3-uluronate <=> UDP-2-acetamido-3-amino-2,3-dideoxy-alpha-D-glucuronate. Reaction R10141. No gene is listed for this step.
Step 4: UDP-2-acetamido-3-amino-2,3-dideoxy-alpha-D-glucuronate <=> UDP-2,3-diacetamido-2,3-dideoxy-alpha-D-glucuronate. Reaction R10100. No gene is listed for this step.
Step 5: UDP-2,3-diacetamido-2,3-dideoxy-alpha-D-glucuronate <=> UDP-2,3-diacetamido-2,3-dideoxy-alpha-D-mannuronate (R09600, EC 5.1.3.23). Catalysed by UDP-GlcNAc3NAcA epimerase: Ccar_17245.

Reaction sequence 66 (genes listed for only part of it):
Step 1: 3-Phospho-D-glycerate <=> 3-Phosphonooxypyruvate. 3-Phospho-D-glycerate + NAD+ <=> 3-Phosphonooxypyruvate + NADH + H+ (R01513, EC 1.1.1.95). Catalysed by D-3-phosphoglycerate dehydrogenase / 2-oxoglutarate reductase: Ccar_16965, Ccar_17345, Ccar_20975, Ccar_24400.
Step 2: 3-Phosphonooxypyruvate <=> O-Phospho-L-serine. O-Phospho-L-serine + 2-Oxoglutarate <=> 3-Phosphonooxypyruvate + L-Glutamate (R04173, EC 2.6.1.52). Catalysed by phosphoserine aminotransferase: Ccar_20985.
Step 3: O-Phospho-L-serine <=> L-Serine. Reaction R00582. No gene is listed for this step.

Reaction sequence 67 (genes listed for only part of it):
Step 1: Triacylglycerol <=> 1,2-Diacyl-sn-glycerol. Triacylglycerol + H2O <=> 1,2-Diacyl-sn-glycerol + Fatty acid (R02250, EC 3.1.1.3). Catalysed by triacylglycerol lipase: Ccar_03460.
Step 2: 1,2-Diacyl-sn-glycerol <=> 1-Acylglycerol. 1,2-Diacyl-sn-glycerol + H2O <=> 1-Acylglycerol + Fatty acid (R02687, EC 3.1.1.3). Catalysed by triacylglycerol lipase: Ccar_03460.
Step 3: 1-Acylglycerol <=> Glycerol. Reaction R01351. No gene is listed for this step.

Reaction sequence 68:
Step 1: Starch <=> D-Glucose 1-phosphate. Starch + Orthophosphate <=> Amylose + D-Glucose 1-phosphate (R02111, EC 2.4.1.1). Catalysed by glycogen phosphorylase: Ccar_01225, Ccar_13755; 4-alpha-glucanotransferase: Ccar_19085.
Step 2: D-Glucose 1-phosphate <=> D-Glucose 6-phosphate (R08639, EC 5.4.2.2). Catalysed by phosphoglucomutase: Ccar_17295.

Reaction sequence 69 (genes listed for only part of it):
Step 1: Octanoyl-[acp] <=> [Lipoyl-carrier protein E2]-N6-octanoyl-L-lysine. Reaction R12427. No gene is listed for this step.

Name of this pathway: Metabolic pathways - Clostridium carboxidivorans
KEGG pathway cck01100
